# Nitrogen cycle - Corynebacterium kalinowskii
KEGG pathway ckw01310
Organism: Corynebacterium kalinowskii (Prokaryotes > Bacteria > Actinomycetota > Corynebacterium)
Genes are placed on KEGG's reference pathway by orthology. The organism may not use every step.
Class: Pathway map

This map is essentially the same as map00910 Nitrogen metabolism, but an emphasis here is how chemical compounds are transformed as a biogeochemical cycle and how different microorganisms are involved in specific transformation processes represented by KEGG module M numbers. They include: nitrogen fixation of converting atmospheric nitrogen to ammonia by diazotrophs, such as Rhizobium and Klebsiella, nitrification or oxidation of ammonia to nitrite and nitrate by denitrifying bacteria, such as Nitrosospira, denitrification or reduction of nitrate ultimately to molecular nitrogen by denitrifying bacteria, such as Pseudomonas, dissimilatory nitrate reduction from nitrate to ammonia by many bacteria including Enterobacteria, and annamox or anaerobic ammonium oxidation for conversion of nitrite and ammonium ion directly to molecular nitrogen by certain Planctomycetota. In the nitrogen cycle, eukaryotes are involved only in the energy-consuming assimilatory nitrate reduction. More details of organism groups responsible for each transformation step can be viewed from Taxonomy mapping.

Dissimilatory nitrate reduction, nitrate => ammonia (module M00530, partly present)
1) Nitrate => Nitrite. Nitrite + Acceptor + H2O <=> Nitrate + Reduced acceptor (R00798, EC 1.7.99.-). Catalysed by nitrate reductase / nitrite oxidoreductase, alpha subunit: narG (CKALI_02355); nitrate reductase / nitrite oxidoreductase, beta subunit: narY (CKALI_02350); nitrate reductase gamma subunit: narX1 (CKALI_02340). Alternatively: Nitrate + Hydroquinone <=> Nitrite + Quinone + H2O (R09497, EC 1.7.5.1). Catalysed by nitrate reductase / nitrite oxidoreductase, alpha subunit: narG; nitrate reductase / nitrite oxidoreductase, beta subunit: narY; nitrate reductase gamma subunit: narX1.
2) Nitrite => Ammonia. Reaction R00787 or R05712. No gene is listed for this step.
